One subsystem of Path2Models BMID000000142726, a genome-scale metabolic model of Streptococcus pyogenes M1 476: 12 reactions and 10 genes.
The model assigns no subsystems; reactions are grouped by the KEGG pathway of their KEGG reaction, so a group may be only a fragment of its pathway. Arrows are two-way because the pipeline did not curate directions.

1. acetyl-CoA:acetoacetyl-CoA C-acetyltransferase (thioester-hydrolysing, carboxymethyl-forming), EC 2.3.3.10, 4.1.3.5
   H(+) + CoA + (3S)-3-hydroxy-3-methylglutaryl-CoA(5-) ⇌ acetoacetyl-CoA(4-) + H2O + acetyl-CoA(4-)  (intracellular)
   Genes: M1GAS476_0747

2. Acetyl-CoA:acetyl-CoA C-acetyltransferase, EC 2.3.1.16, 2.3.1.9
   CoA + acetoacetyl-CoA(4-) ⇌ 2 acetyl-CoA(4-)  (intracellular)
   Genes: M1GAS476_0157 or M1GAS476_0489 or M1GAS476_1422

3. L-Isoleucine:oxygen oxidoreductase (deaminating), EC 1.4.3.2
   H2O + L-isoleucine zwitterion + dioxygen ⇌ NH4(+) + hydrogen peroxide + (S)-3-methyl-2-oxovalerate  (intracellular)
   Genes: M1GAS476_0776

4. L-Isoleucine:2-oxoglutarate aminotransferase, EC 2.6.1.42, 2.6.1.67
   2-oxoglutarate + L-isoleucine zwitterion ⇌ (S)-3-methyl-2-oxovalerate + L-glutamate  (intracellular)
   Genes: M1GAS476_0776

5. R07603, EC 1.2.4.4
   2 H(+) + (S)-3-methyl-2-oxovalerate + Thiamine diphosphate ⇌ CO(2) + 2-Methyl-1-hydroxybutyl-TPP  (intracellular)
   Genes: M1GAS476_0818

6. R07604, EC 1.2.4.4
   H(+) + [Dihydrolipoyllysine-residue (2-methylpropanoyl)transferase] S-(2-methylbutanoyl)dihydrolipoyllysine + Thiamine diphosphate ⇌ 2-Methyl-1-hydroxybutyl-TPP + Enzyme N6-(lipoyl)lysine  (intracellular)
   Genes: M1GAS476_0818

7. enzyme N6-(dihydrolipoyl)lysine:NAD+ oxidoreductase, EC 1.8.1.4
   H(+) + NADH(2-) + Enzyme N6-(lipoyl)lysine ⇌ dihydrolipoylprotein + NAD(+)  (intracellular)
   Genes: M1GAS476_0818 or M1GAS476_0814 or M1GAS476_0815 or M1GAS476_0817

8. (S)-2-methylbutanoyl-CoA:enzyme N6-(dihydrolipoyl)lysine S-(2-methylbutanoyl)transferase, EC 2.3.1.168
   dihydrolipoylprotein + 2-methylbutanoyl-CoA ⇌ CoA + [Dihydrolipoyllysine-residue (2-methylpropanoyl)transferase] S-(2-methylbutanoyl)dihydrolipoyllysine  (intracellular)
   Genes: M1GAS476_0818

9. L-leucine:NAD+ oxidoreductase (deaminating), EC 1.4.1.9
   H(+) + NADH(2-) + NH4(+) + 4-methyl-2-oxopentanoate ⇌ L-leucine zwitterion + H2O + NAD(+)  (intracellular)
   Genes: M1GAS476_0776

10. L-Leucine:2-oxoglutarate aminotransferase, EC 2.6.1.42, 2.6.1.6, 2.6.1.67
   4-methyl-2-oxopentanoate + L-glutamate ⇌ L-leucine zwitterion + 2-oxoglutarate  (intracellular)
   Genes: M1GAS476_0776

11. L-Valine:2-oxoglutarate aminotransferase, EC 2.6.1.42, 2.6.1.6
   3-methyl-2-oxobutanoate + L-glutamate ⇌ L-valine zwitterion + 2-oxoglutarate  (intracellular)
   Genes: M1GAS476_0776 or M1GAS476_1591

12. L-Valine:NAD+ oxidoreductase(deaminating), EC 1.4.1.23, 1.4.1.9
   H(+) + NADH(2-) + NH4(+) + 3-methyl-2-oxobutanoate ⇌ L-valine zwitterion + H2O + NAD(+)  (intracellular)
   Genes: M1GAS476_0776 or M1GAS476_1591

Genes: M1GAS476_0818, M1GAS476_0814, M1GAS476_0815, M1GAS476_0817, M1GAS476_0157, M1GAS476_0489, M1GAS476_1422, M1GAS476_0747, M1GAS476_0776, M1GAS476_1591

Subsystem: Valine, leucine and isoleucine degradation